One subsystem of SRR9275128.asm1 (Gibbons-Lab/2021_microbiome_course_data), a genome-scale metabolic model of an organism or community that the file does not name: 21 reactions and 27 genes.
The model file names no subsystems; reactions are grouped by the subsystem or pathway that their identifiers have in BiGG, VMH, KEGG or MetaCyc, so a group may be only a fragment of its pathway.

reaction | equation | compartment | EC | gene rule | PMID
3-deoxy-D-arabino-heptulosonate 7-phosphate synthetase | D-Erythrose 4-phosphate + H2O + Phosphoenolpyruvate → 2-Dehydro-3-deoxy-D-arabino-heptonate 7-phosphate + Phosphate | cytosol | 2.5.1.54 | k141_22_18 | -
3-dehydroquinate synthase | 2-Dehydro-3-deoxy-D-arabino-heptonate 7-phosphate → 3-Dehydroquinate + Phosphate | cytosol | 4.2.3.4 | k141_12_30 or k141_34_3 | -
3-dehydroquinate dehydratase, irreversible | 3-Dehydroquinate → 3-Dehydroshikimate + H2O | cytosol | 4.2.1.10 | k141_12_30 or k141_133_131 or k141_37_44 | -
Shikimate dehydrogenase | 3-Dehydroshikimate + H+ + NADPH ⇌ NADP+ + Shikimate | cytosol | 1.1.1.25, 1.1.1.282 | k141_12_30 or k141_144_242 | -
Shikimate kinase | ATP + Shikimate → ADP + H+ + Shikimate 5-phosphate | cytosol | 2.7.1.71 | k141_12_30 or k141_146_313 or k141_34_3 | -
3-phosphoshikimate 1-carboxyvinyltransferase | Phosphoenolpyruvate + Shikimate 5-phosphate ⇌ 5-O-(1-Carboxyvinyl)-3-phosphoshikimate + Phosphate | cytosol | 2.5.1.19 | k141_12_30 | -
Chorismate synthase | 5-O-(1-Carboxyvinyl)-3-phosphoshikimate → Chorismate + Phosphate | cytosol | 4.2.3.5 | k141_131_53 | -
Anthranilate synthase | Chorismate + L-Glutamine → Anthranilate + L-Glutamate + H+ + Pyruvate | cytosol | 4.1.3.27 | k141_26_108 or k141_26_109 or (k141_26_107 and k141_26_109) or (k141_26_108 and k141_26_109) | -
Anthranilate phosphoribosyltransferase | Anthranilate + 5-Phospho-alpha-D-ribose 1-diphosphate → Diphosphate + N-(5-Phospho-D-ribosyl)anthranilate | cytosol | 2.4.2.18 | k141_26_107 or k141_26_108 or k141_26_109 | -
Phosphoribosylanthranilate isomerase (irreversible) | N-(5-Phospho-D-ribosyl)anthranilate → 1-(2-Carboxyphenylamino)-1-deoxy-D-ribulose 5-phosphate | cytosol | 5.3.1.24 | k141_10_162 or k141_26_105 or k141_26_106 | -
Indole-3-glycerol-phosphate synthase | 1-(2-Carboxyphenylamino)-1-deoxy-D-ribulose 5-phosphate + H+ → C'-(3-Indolyl)-glycerol 3-phosphate + CO2 + H2O | cytosol | 4.1.1.48 | k141_26_106 or k141_26_108 | -
Tryptophan synthase (indoleglycerol phosphate) | C'-(3-Indolyl)-glycerol 3-phosphate + L-Serine → Glyceraldehyde 3-phosphate + H2O + L-Tryptophan | cytosol | 4.2.1.20 | k141_26_104 or k141_26_110 or (k141_26_104 and k141_26_110) or (k141_26_104 and k141_37_108) or (k141_26_104 and k141_26_110 and k141_37_108) | -
Tryptophanase (L-tryptophan) | H2O + L-Tryptophan ⇌ Indole + Ammonium + Pyruvate | cytosol | 4.1.99.1 | k141_10_17 | -
Tryptophan synthase (indole) | Indole + L-Serine → H2O + L-Tryptophan | cytosol | 4.2.1.122, 4.2.1.20 | k141_26_110 or k141_37_108 or (k141_26_104 and k141_26_110) | -
Tryptophan synthase (indoleglycerol phosphate) | C'-(3-Indolyl)-glycerol 3-phosphate → Glyceraldehyde 3-phosphate + Indole | cytosol | 4.1.2.8, 4.2.1.20 | k141_26_104 or k141_26_110 or (k141_26_104 and k141_26_110) | -
Phenylalanine transaminase | 2-Oxoglutarate + L-Phenylalanine ⇌ L-Glutamate + Phenylpyruvate | cytosol | 2.6.1.1, 2.6.1.5, 2.6.1.57, 2.6.1.9 | k141_10_47 or k141_13_11 or k141_146_330 or k141_22_19 or k141_26_127 or k141_39_180 or k141_62_82 | -
Tyrosine transaminase | 2-Oxoglutarate + L-Tyrosine ⇌ 3-(4-Hydroxyphenyl)pyruvate + L-Glutamate | cytosol | 2.6.1.1, 2.6.1.5, 2.6.1.57, 2.6.1.9 | k141_10_47 or k141_13_11 or k141_146_330 or k141_22_19 or k141_26_127 or k141_39_180 or k141_62_82 | -
Tyrosine transaminase  irreversible | 3-(4-Hydroxyphenyl)pyruvate + L-Glutamate → 2-Oxoglutarate + L-Tyrosine | cytosol | 2.6.1.1, 2.6.1.5, 2.6.1.57, 2.6.1.9 | k141_13_11 or k141_39_180 | -
Chorismate mutase | Chorismate → Prephenate | cytosol | 5.4.99.5 | k141_22_17 or k141_22_18 or k141_22_20 | -
Prephenate dehydrogenase | NAD+ + Prephenate → 3-(4-Hydroxyphenyl)pyruvate + CO2 + NADH | cytosol | 1.3.1.12 | k141_22_17 | -
Prephenate dehydratase | H+ + Prephenate → CO2 + H2O + Phenylpyruvate | cytosol | 4.2.1.51, 4.2.1.91 | k141_22_20 | -

Genes: k141_26_107, k141_26_108, k141_26_109, k141_22_17, k141_22_18, k141_22_20, k141_131_53, k141_12_30, k141_34_3, k141_133_131, k141_37_44, k141_26_106, k141_10_47, k141_13_11, k141_146_330, k141_22_19, k141_26_127, k141_39_180, k141_62_82, k141_10_162, k141_26_105, k141_144_242, k141_146_313, k141_10_17, k141_26_104, k141_26_110, k141_37_108

Subsystem: Tyrosine, Tryptophan, and Phenylalanine Metabolism